AGORA2 Salmonella enterica subsp enterica serovar Enteritidis str CDC 2010K 0956: Aminosugar metabolism
Organism: Salmonella enterica subsp enterica serovar Enteritidis str CDC 2010K 0956
16 reactions and 16 genes.

- N-acetyl-D-glucosamine + ATP -> N-acetyl-D-glucosamine 6-phosphate(2-) + ADP + H+ in the cytosol. N-Acetylglucosamine Kinase (EC 2.7.1.59), no gene assigned.
- N-acetyl-D-glucosamine 6-phosphate(2-) + H2O -> Acetate + D-Glucosamine 6-phosphate in the cytosol. N-Acetylglucosamine-6-Phosphate Deacetylase (EC 3.5.1.25), encoded by SEEE0956_RS44220.
- D-Glucosamine 6-phosphate + H2O -> D-Fructose 6-phosphate + Ammonium in the cytosol. Glucosamine-6-Phosphate Deaminase (EC 3.5.99.6), encoded by SEEE0956_RS44225.
- D-Fructose 6-phosphate + L-glutamine -> D-Glucosamine 6-phosphate + L-glutamate in the cytosol. Glutamine-Fructose-6-Phosphate Transaminase (EC 2.6.1.16), encoded by 886723.3.1220.peg or 886723.3.3583.peg.
- N-acetyl-D-mannosamine 6-phosphate(2-) <-> N-acetyl-D-glucosamine 6-phosphate(2-) in the cytosol. N-acetylmannosamine 6-phosphate epimerase (EC 5.1.3.9), encoded by SEEE0956_RS29775 or SEEE0956_RS34125.
- N-acetylneuraminate -> N-acetyl-D-mannosamine + Pyruvate in the cytosol. N-Acetylneuraminate lyase (EC 4.1.3.3), encoded by SEEE0956_RS29785.
- N-acetyl-D-mannosamine + ATP -> N-acetyl-D-mannosamine 6-phosphate(2-) + ADP + H+ in the cytosol. N-Acetyl-D-Mannosamine Kinase (EC 2.7.1.60), encoded by SEEE0956_RS29770.
- H2O + UDP-N-acetyl-alpha-D-glucosamine(2-) <-> N-acetyl-D-mannosamine + H+ + UDP in the cytosol. UDP-N-acetyl-D-glucosamine 2-epimerase (Hydrolysis) (EC 3.2.1.183, 5.1.3.14, 5.1.3.7), encoded by SEEE0956_RS24860.
- CDPglucose -> CDP-4-dehydro-6-deoxy-D-glucose + H2O in the cytosol. CDPglucose 4,6-hydro-lyase (EC 4.2.1.45), encoded by SEEE0956_RS44520.
- ATP + D-Glucosamine -> ADP + D-Glucosamine 6-phosphate + H+ in the cytosol. Hexokinase (D-Glucosamine:ATP) (EC 2.7.1.1, 2.7.1.8), no gene assigned.
- N-Acetyl-D-glucosamine 1-phosphate + H+ + UTP -> Diphosphate + UDP-N-acetyl-alpha-D-glucosamine(2-) in the cytosol. UDP-N-Acetylglucosamine Diphosphorylase (EC 2.7.7.23), encoded by 886723.3.1221_5_4.peg.
- UDP-N-acetyl-alpha-D-glucosamine(2-) <-> UDP-N-acetyl-D-mannosamine in the cytosol. UDP-N-acetylglucosamine 2-epimerase (EC 5.1.3.14), encoded by SEEE0956_RS24860.
- H2O + 2 NAD+ + UDP-N-acetyl-D-mannosamine -> 3 H+ + 2 NADH + UDP-N-acetyl-D-mannosaminouronate in the cytosol. UDP-N-acetyl-D-mannosamine oxidoreductase (EC 1.1.1.336), encoded by SEEE0956_RS24865.
- UDP-N-acetyl-alpha-D-glucosamine(2-) <-> UDP-N-acetyl-D-galactosamine(2-) in the cytosol. UDP-N-Acetylglucosamine 4-Epimerase (EC 5.1.3.7), encoded by SEEE0956_RS35440 or (SEEE0956_RS44510 or SEEE0956_RS35440).
- (R)-3-Hydroxytetradecanoyl-[acyl-carrier protein] + UDP-N-acetyl-alpha-D-glucosamine(2-) <-> acyl carrier protein + UDP-3-O-(3-hydroxytetradecanoyl)-N-acetylglucosamine in the cytosol. UDP-N-acetylglucosamine acyltransferase (EC 2.3.1.129), encoded by SEEE0956_RS45550.
- Phosphoenolpyruvate + UDP-N-acetyl-alpha-D-glucosamine(2-) <-> phosphate + UDP-N-acetyl-3-O-(1-carboxyvinyl)-D-glucosamine in the cytosol. UDP-N-acetylglucosamine 1-carboxyvinyltransferase (EC 2.5.1.7), encoded by SEEE0956_RS29625.

Genes: SEEE0956_RS29785, SEEE0956_RS44220, SEEE0956_RS29775, SEEE0956_RS34125, SEEE0956_RS29770, SEEE0956_RS44520, SEEE0956_RS44225, 886723.3.1220.peg, 886723.3.3583.peg, SEEE0956_RS24865, SEEE0956_RS24860, SEEE0956_RS35440, SEEE0956_RS44510, SEEE0956_RS45550, SEEE0956_RS29625, 886723.3.1221_5_4.peg